Pathway: Metabolic pathways - Ursus maritimus (polar bear) (part 8 of 15)
KEGG pathway umr01100
Organism: Ursus maritimus (polar bear) (Eukaryotes > Animals > Mammals > Carnivora)
Projected from a reference pathway through KEGG orthologs, so not all of it need apply to this organism.

## Further reactions
  Ubiquinone + NADH + H+ => Ubiquinol + NAD+. Ubiquinone + NADH + H+ + 4 H+ <=> Ubiquinol + NAD+ + 4 H+ (R11945, EC 7.1.1.2). Catalysed by NADH-ubiquinone oxidoreductase chain 1: ND1 (804861); NADH-ubiquinone oxidoreductase chain 2: ND2 (804862); NADH-ubiquinone oxidoreductase chain 3: ND3 (804863); NADH-ubiquinone oxidoreductase chain 4: ND4 (804867); NADH-ubiquinone oxidoreductase chain 4L: ND4L (804868); NADH-ubiquinone oxidoreductase chain 5: ND5 (804873); NADH-ubiquinone oxidoreductase chain 6: ND6 (804872); NADH dehydrogenase (ubiquinone) Fe-S protein 1: NDUFS1 (103659788); NADH dehydrogenase (ubiquinone) Fe-S protein 2: NDUFS2 (103672016); NADH dehydrogenase (ubiquinone) Fe-S protein 3: NDUFS3 (103672304); NADH dehydrogenase (ubiquinone) Fe-S protein 7: NDUFS7 (103681635); NADH dehydrogenase (ubiquinone) Fe-S protein 8: NDUFS8 (103679622); NADH dehydrogenase (ubiquinone) flavoprotein 1: NDUFV1 (103679522); NADH dehydrogenase (ubiquinone) flavoprotein 2: NDUFV2 (103662415).
  Ubiquinone + Succinate <=> Ubiquinol + Fumarate (R13223, EC 1.3.5.1). Catalysed by succinate dehydrogenase (ubiquinone) flavoprotein subunit: SDHA; succinate dehydrogenase (ubiquinone) iron-sulfur subunit: SDHB.
  D-Ribose 5-phosphate <=> 5-Phospho-alpha-D-ribose 1-diphosphate. ATP + D-Ribose 5-phosphate <=> AMP + 5-Phospho-alpha-D-ribose 1-diphosphate (R01049, EC 2.7.6.1). Catalysed by ribose-phosphate pyrophosphokinase: PRPS1L1 (103658847), PRPS2 (103668100), PRPS1 (103668933).
  (Glc)3 (GlcNAc)2 (Man)9 (PP-Dol)1 + Protein asparagine <=> Dolichyl diphosphate + (Glc)3 (GlcNAc)2 (Man)9 (Asn)1. Protein asparagine + G00008 <=> Dolichyl diphosphate + G00009 (R05976, EC 2.4.99.18). Catalysed by dolichyl-diphosphooligosaccharide---protein glycosyltransferase subunit 4: OST4 (103671660); dolichyl-diphosphooligosaccharide---protein glycosyltransferase: STT3A (103660628), STT3B (103680114); dolichyl-diphosphooligosaccharide---protein glycosyltransferase subunit 1 (ribophorin I): RPN1 (103669619); dolichyl-diphosphooligosaccharide---protein glycosyltransferase subunit 2 (ribophorin II): RPN2 (103669902); dolichyl-diphosphooligosaccharide---protein glycosyltransferase subunit DAD1/OST2: DAD1 (103681026); dolichyl-diphosphooligosaccharide---protein glycosyltransferase subunit DDOST/WBP1: DDOST (103666588).
  ADP + Orthophosphate <=> ATP + H2O. ATP + H2O <=> ADP + Orthophosphate (R00086, EC 3.6.1.15, 3.6.1.5, 3.6.1.-). Catalysed by adenosinetriphosphatase: ENTPD2 (103675250); apyrase: ENTPD1 (103671702), ENTPD8 (103675256), ENTPD3 (103680467); nucleoside-triphosphatase: NTPCR (103661885).
  Malonyl-[acyl-carrier protein] + Hexadecanoyl-[acp] <=> 3-Oxostearoyl-[acp]. Hexadecanoyl-[acp] + Malonyl-[acyl-carrier protein] <=> 3-Oxostearoyl-[acp] + Acyl-carrier protein + CO2 (R07762, EC 2.3.1.179, 2.3.1.199). Catalysed by 3-oxoacyl-[acyl-carrier-protein] synthase II: OXSM; elongation of very long chain fatty acids protein 6: ELOVL6 (103661747).
  Tetradecanoyl-[acp] <=> Tetradecanoic acid. Tetradecanoyl-[acp] + H2O <=> Acyl-carrier protein + Tetradecanoic acid (R08159, EC 3.1.2.14). Catalysed by fatty acid synthase, animal type: FASN.
  Hexadecanoyl-[acp] <=> Hexadecanoic acid. Hexadecanoyl-[acp] + H2O <=> Acyl-carrier protein + Hexadecanoic acid (R01706, EC 2.3.1.85). Catalysed by fatty acid synthase, animal type: FASN.
  Hexadecanoic acid <=> Palmitoyl-CoA. Palmitoyl-CoA + H2O <=> CoA + Hexadecanoic acid (R01274, EC 3.1.2.2, 3.1.2.22). Catalysed by acyl-coenzyme A thioesterase 1/2/4: 103674204, 103674212; palmitoyl-protein thioesterase: PPT2 (103682279), PPT1 (103682394); acyl-coenzyme A thioesterase 7: ACOT7 (103666697).
  Palmitoyl-CoA + Retinol <=> CoA + Retinyl palmitate (R02367, EC 2.3.1.76). Catalysed by diacylglycerol O-acyltransferase 1: 103656696; diacylglycerol O-acyltransferase 2-like protein 4: AWAT2 (103682604).
  Links Retinyl palmitate and Hexadecanoic acid + Retinol. Retinyl palmitate + H2O <=> Retinol + Hexadecanoic acid (R02368, EC 3.1.1.-). Catalysed by patatin-like phospholipase domain-containing protein 4: PNPLA4 (103666318).
  Retinol <=> Retinal. Retinol + NAD+ <=> Retinal + NADH + H+ (R02124, EC 1.1.1.1, 1.1.1.105). Catalysed by S-(hydroxymethyl)glutathione dehydrogenase / alcohol dehydrogenase: ADH5 (103677920); retinol dehydrogenase / 3alpha-hydroxysteroid dehydrogenase: DHRS9; retinol dehydrogenase 16: RDH16 (103656387); 17beta-estradiol 17-dehydrogenase / all-trans-retinol dehydrogenase (NAD+) / 3alpha(17beta)-hydroxysteroid dehydrogenase (NAD+): HSD17B6; alcohol dehydrogenase 1/7: 103677925; alcohol dehydrogenase 6: 103677923; alcohol dehydrogenase 4: ADH4 (103677922); all-trans-retinol dehydrogenase (NAD+): SDR16C5 (103677445); dehydrogenase/reductase SDR family member 7C: DHRS7C (103660396).
  Retinal <=> beta-Carotene. beta-Carotene + Oxygen <=> 2 Retinal (R00032, EC 1.13.11.63). Catalysed by beta-carotene 15,15'-dioxygenase: BCO1 (103662084).
  Retinal <=> Retinoate. Retinal + NAD+ + H2O <=> Retinoate + NADH + H+ (R02123, EC 1.2.1.36). Catalysed by retinal dehydrogenase: ALDH1A3 (103660039), 103663346, 103663347, ALDH1A2 (103676790).
  Retinoate <=> all-trans-4-Hydroxyretinoic acid. Retinoate + [Reduced NADPH---hemoprotein reductase] + Oxygen <=> all-trans-4-Hydroxyretinoic acid + [Oxidized NADPH---hemoprotein reductase] + H2O (R08392, EC 1.14.14.1, 1.14.14.-). Catalysed by cytochrome P450 family 1 subfamily A1: 103678992; cytochrome P450 family 1 subfamily A2: 103678991; cytochrome P450 family 2 subfamily A: 103661053, 103661107, 103680319, 103680449; cytochrome P450 family 2 subfamily B: 103677389, 103677390; cytochrome P450 family 2 subfamily C: 103659697, 103670756; cytochrome P450 family 2 subfamily S1: 103677397; cytochrome P450 family 2 subfamily W1: 103670060; cytochrome P450 family 3 subfamily A: 103669994, 103669998, 103669999; cytochrome P450 family 26 subfamily A: 103668081; cytochrome P450 family 26 subfamily B: 103671821; cytochrome P450 family 26 subfamily C: 121101202.
  Retinal <=> Retinoate. Retinal + Oxygen + H2O <=> Retinoate + Hydrogen peroxide (R02125, EC 1.2.3.1). Catalysed by aldehyde oxidase: 103659730, 103659731, 103659946.
  Links Retinol and Retinyl ester. Acyl-CoA + Retinol <=> CoA + Retinyl ester (R02366, EC 2.3.1.76). Catalysed by diacylglycerol O-acyltransferase 1: 103656696; diacylglycerol O-acyltransferase 2-like protein 4: AWAT2.
  Links Retinyl ester and 11-cis-Retinol. Retinyl ester + H2O <=> 11-cis-Retinol + Fatty acid (R08388, EC 3.1.1.64). Catalysed by retinoid isomerohydrolase / lutein isomerase: RPE65 (103663024).
  11-cis-Retinol <=> 11-cis-Retinyl palmitate. Palmitoyl-CoA + 11-cis-Retinol <=> CoA + 11-cis-Retinyl palmitate (R08381, EC 2.3.1.76). Catalysed by diacylglycerol O-acyltransferase 1: 103656696.
  11-cis-Retinol <=> 11-cis-Retinyl palmitate. Palmitoylphosphatidylcholine + 11-cis-Retinol <=> 11-cis-Retinyl palmitate + 2-Acyl-sn-glycero-3-phosphocholine (R08389, EC 2.3.1.135). Catalysed by phosphatidylcholine-retinol O-acyltransferase: LRAT (103658037).
  Retinol <=> Retinal. Retinol + NADP+ <=> Retinal + NADPH + H+ (R08379, EC 1.1.1.300, 1.1.1.-). Catalysed by short-chain dehydrogenase/reductase 3: DHRS3 (103666638); dehydrogenase/reductase SDR family member 4: 103679316; retinol dehydrogenase 8: RDH8 (103678699); retinol dehydrogenase 10: RDH10 (103681285); retinol dehydrogenase 11: RDH11 (103671858); retinol dehydrogenase 12: RDH12 (103671847); retinol dehydrogenase 13: RDH13 (103680271).
  Links Retinol and Retinyl ester. Phosphatidylcholine + Retinol <=> 2-Acyl-sn-glycero-3-phosphocholine + Retinyl ester (R08387, EC 2.3.1.135). Catalysed by phosphatidylcholine-retinol O-acyltransferase: LRAT.
  CoA <=> Acyl-carrier protein. CoA + Apo-[acyl-carrier protein] <=> Adenosine 3',5'-bisphosphate + Acyl-carrier protein (R01625, EC 2.7.8.-). Catalysed by 4'-phosphopantetheinyl transferase: AASDHPPT (103662434).
  Pantetheine 4'-phosphate <=> Dephospho-CoA. Dephospho-CoA + H2O <=> Pantetheine 4'-phosphate + AMP (R03036, EC 3.6.1.9). Catalysed by ectonucleotide pyrophosphatase/phosphodiesterase family member 1/3: ENPP3 (103663410), ENPP1 (103663506).
  Acetyl-CoA <=> Malonyl-CoA. Malonyl-CoA <=> Acetyl-CoA + CO2 (R00233, EC 4.1.1.9). Catalysed by malonyl-CoA decarboxylase: MLYCD (103662101).
  Malonyl-CoA <=> Very-long-chain 3-oxoacyl-CoA. Very-long-chain acyl-CoA + Malonyl-CoA <=> Very-long-chain 3-oxoacyl-CoA + CO2 + CoA (R10825, EC 2.3.1.199). Catalysed by elongation of very long chain fatty acids protein 6: ELOVL6; elongation of very long chain fatty acids protein 2: ELOVL2 (103664917); elongation of very long chain fatty acids protein 5: ELOVL5 (103663993); elongation of very long chain fatty acids protein 1: ELOVL1 (103670810); elongation of very long chain fatty acids protein 3: ELOVL3 (103680399); elongation of very long chain fatty acids protein 4: ELOVL4 (103657419); elongation of very long chain fatty acids protein 7: ELOVL7 (103663654).
  Acetoacetyl-CoA <=> Acetoacetate. Succinyl-CoA + Acetoacetate <=> Succinate + Acetoacetyl-CoA (R00410, EC 2.8.3.5). Catalysed by 3-oxoacid CoA-transferase: OXCT1 (103664669), OXCT2 (121106378).
  Acetoacetyl-CoA <=> Acetoacetate. ATP + Acetoacetate + CoA <=> AMP + Diphosphate + Acetoacetyl-CoA (R01357, EC 6.2.1.16). Catalysed by acetoacetyl-CoA synthetase: AACS (103661245).
  Cholesterol <=> Cholesterol sulfate. Cholesterol + Sulfate <=> Cholesterol sulfate + H2O (R08941, EC 3.1.6.2). Catalysed by steryl-sulfatase: STS (103666316).
  Cholesterol <=> Cholesterol sulfate. Cholesterol + 3'-Phosphoadenylyl sulfate <=> Cholesterol sulfate + Adenosine 3',5'-bisphosphate (R08977, EC 2.8.2.2). Catalysed by alcohol sulfotransferase: SULT2B1 (103657236).
  3alpha,7alpha-Dihydroxy-5beta-cholestane <=> 3alpha,7alpha,12alpha-Trihydroxy-5beta-cholestane. 3alpha,7alpha-Dihydroxy-5beta-cholestane + [Reduced NADPH---hemoprotein reductase] + Oxygen <=> 3alpha,7alpha,12alpha-Trihydroxy-5beta-cholestane + [Oxidized NADPH---hemoprotein reductase] + H2O (R07204, EC 1.14.14.139). Catalysed by sterol 12-alpha-hydroxylase: 103682072.
  Chenodeoxycholoyl-CoA <=> Chenodeoxycholate. Chenodeoxycholoyl-CoA + AMP + Diphosphate <=> Chenodeoxycholate + CoA + ATP (R08743, EC 6.2.1.7). Catalysed by solute carrier family 27 (fatty acid transporter), member 5: SLC27A5.
  Episterol <=> 5,7,24(28)-Ergostatrienol. Episterol + 2 Ferrocytochrome b5 + Oxygen + 2 H+ <=> 5,7,24(28)-Ergostatrienol + 2 Ferricytochrome b5 + 2 H2O (R07505). Catalysed by Delta7-sterol 5-desaturase: SC5D.
  24-Methylenecholesterol <=> 24-epi-Campesterol. 24-Methylenecholesterol + NADPH + H+ <=> 24-epi-Campesterol + NADP+ (R11096, EC 1.3.1.-). Catalysed by Delta24-sterol reductase: DHCR24.
  beta-Alanine <=> beta-Alanyl-L-lysine. ATP + L-Lysine + beta-Alanine <=> ADP + Orthophosphate + beta-Alanyl-L-lysine (R00910, EC 6.3.2.11). Catalysed by carnosine synthase: CARNS1 (103679612).
  beta-Alanine <=> Carnosine. ATP + L-Histidine + beta-Alanine <=> ADP + Orthophosphate + Carnosine (R01164, EC 6.3.2.11). Catalysed by carnosine synthase: CARNS1.
  Carnosine <=> beta-Alanyl-N(pi)-methyl-L-histidine. S-Adenosyl-L-methionine + Carnosine <=> S-Adenosyl-L-homocysteine + beta-Alanyl-N(pi)-methyl-L-histidine (R02144, EC 2.1.1.22). Catalysed by carnosine N-methyltransferase: CARNMT1 (103663348).
  beta-Alanine <=> Carnosine. Carnosine + H2O <=> beta-Alanine + L-Histidine (R01166, EC 3.4.13.18, 3.4.13.20). Catalysed by beta-Ala-His dipeptidase: CNDP1 (103658416); cytosolic nonspecific dipeptidase: CNDP2 (103658414).
  beta-Alanine + N(pi)-Methyl-L-histidine <=> beta-Alanyl-N(pi)-methyl-L-histidine. ATP + N(pi)-Methyl-L-histidine + beta-Alanine <=> ADP + Orthophosphate + beta-Alanyl-N(pi)-methyl-L-histidine (R03286, EC 6.3.2.11). Catalysed by carnosine synthase: CARNS1.
  beta-Alanine + N(pi)-Methyl-L-histidine <=> beta-Alanyl-N(pi)-methyl-L-histidine. beta-Alanyl-N(pi)-methyl-L-histidine + H2O <=> beta-Alanine + N(pi)-Methyl-L-histidine (R03288, EC 3.4.13.20). Catalysed by beta-Ala-His dipeptidase: CNDP1.
  3-Oxopropanoate <=> beta-Alanine. beta-Alanine + 2-Oxoglutarate <=> 3-Oxopropanoate + L-Glutamate (R00908, EC 2.6.1.19). Catalysed by 4-aminobutyrate aminotransferase / (S)-3-amino-2-methylpropionate transaminase: ABAT.
  Propanoyl-CoA <=> (S)-Methylmalonyl-CoA. (S)-Methylmalonyl-CoA <=> Propanoyl-CoA + CO2 (R00923, EC 4.1.1.-). Catalysed by ethylmalonyl-CoA/methylmalonyl-CoA decarboxylase: ECHDC1 (103663427).
  Methylmalonate <=> (R)-Methylmalonyl-CoA. Methylmalonate + CoA + ATP <=> (R)-Methylmalonyl-CoA + AMP + Diphosphate (R03383, EC 6.2.1.-). Catalysed by malonyl-CoA/methylmalonyl-CoA synthetase: ACSF3 (103673852).
  Propanoyl-CoA <=> 2-Methylacetoacetyl-CoA. Propanoyl-CoA + Acetyl-CoA <=> CoA + 2-Methylacetoacetyl-CoA (R00927, EC 2.3.1.16). Catalysed by acetyl-CoA acyltransferase 2: ACAA2; acetyl-CoA acyltransferase: HADHB; acetyl-CoA acyltransferase 1: ACAA1.
  Propanoyl-CoA <=> Enzyme N6-(S-propyldihydrolipoyl)lysine. Propanoyl-CoA + Enzyme N6-(dihydrolipoyl)lysine <=> CoA + Enzyme N6-(S-propyldihydrolipoyl)lysine (R10998, EC 2.3.1.168). Catalysed by 2-oxoisovalerate dehydrogenase E2 component (dihydrolipoyl transacylase): DBT.
  2,5-Dichloro-4-oxohex-2-enedioate <=> 2,5-Dichloro-carboxymethylenebut-2-en-4-olide. 2,5-Dichloro-carboxymethylenebut-2-en-4-olide + H2O <=> 2,5-Dichloro-4-oxohex-2-enedioate (R06835, EC 3.1.1.45). Catalysed by carboxymethylenebutenolidase: CMBL (103662242).
  L-Glutamate <=> L-Glutamine. L-Glutamine + H2O <=> L-Glutamate + Ammonia (R00256, EC 3.5.1.2, 6.3.5.5). Catalysed by glutaminase: GLS2 (103656269), GLS (103659932); carbamoyl-phosphate synthase / aspartate carbamoyltransferase / dihydroorotase: 103671649.
  2-Oxoglutaramate <=> 2-Oxoglutarate. 2-Oxoglutaramate + H2O <=> 2-Oxoglutarate + Ammonia (R00269, EC 3.5.1.3). Catalysed by omega-amidase: NIT2 (103673279).
  L-Glutamate <=> (S)-1-Pyrroline-5-carboxylate. (S)-1-Pyrroline-5-carboxylate + NAD+ + 2 H2O <=> L-Glutamate + NADH + H+ (R00707, EC 1.2.1.88). Catalysed by 1-pyrroline-5-carboxylate dehydrogenase: ALDH4A1.
  2-Oxoglutarate <=> L-Glutamate. L-Glutamate + NAD+ + H2O <=> 2-Oxoglutarate + Ammonia + NADH + H+ (R00243, EC 1.4.1.3). Catalysed by glutamate dehydrogenase (NAD(P)+): GLUD1.
  Glycine + 2-Oxoglutarate <=> Glyoxylate + L-Glutamate. Glycine + H2O + Oxygen <=> Glyoxylate + Ammonia + Hydrogen peroxide (R00366, EC 1.4.3.3). Catalysed by D-amino-acid oxidase: DAO (103678301).
  Glyoxylate <=> Glycolate. Glycolate + NADP+ <=> Glyoxylate + NADPH + H+ (R00465, EC 1.1.1.79). Catalysed by glyoxylate/hydroxypyruvate reductase: GRHPR.
  Glyoxylate <=> (4R)-4-Hydroxy-2-oxoglutarate. (4R)-4-Hydroxy-2-oxoglutarate <=> Pyruvate + Glyoxylate (R00471, EC 4.1.3.16). Catalysed by 4-hydroxy-2-oxoglutarate aldolase: HOGA1 (103674087).
  (4R)-4-Hydroxy-2-oxoglutarate <=> L-erythro-4-Hydroxyglutamate. L-erythro-4-Hydroxyglutamate + 2-Oxoglutarate <=> (4R)-4-Hydroxy-2-oxoglutarate + L-Glutamate (R05052, EC 2.6.1.1). Catalysed by aspartate aminotransferase, cytoplasmic: GOT1L1, GOT1; aspartate aminotransferase, mitochondrial: GOT2.
  L-erythro-4-Hydroxyglutamate <=> L-1-Pyrroline-3-hydroxy-5-carboxylate. L-1-Pyrroline-3-hydroxy-5-carboxylate + NAD+ + 2 H2O <=> L-erythro-4-Hydroxyglutamate + NADH + H+ (R04444, EC 1.2.1.88). Catalysed by 1-pyrroline-5-carboxylate dehydrogenase: ALDH4A1.
  L-erythro-4-Hydroxyglutamate <=> L-1-Pyrroline-3-hydroxy-5-carboxylate. L-1-Pyrroline-3-hydroxy-5-carboxylate + NADP+ + 2 H2O <=> L-erythro-4-Hydroxyglutamate + NADPH + H+ (R04445, EC 1.2.1.88). Catalysed by 1-pyrroline-5-carboxylate dehydrogenase: ALDH4A1.
  L-erythro-4-Hydroxyglutamate <=> L-4-Hydroxyglutamate semialdehyde. L-erythro-4-Hydroxyglutamate + NADH + H+ <=> L-4-Hydroxyglutamate semialdehyde + NAD+ + H2O (R05051, EC 1.2.1.88). Catalysed by 1-pyrroline-5-carboxylate dehydrogenase: ALDH4A1.
  L-Serine + Glyoxylate <=> Glycine + Hydroxypyruvate. L-Serine + Pyruvate <=> Hydroxypyruvate + L-Alanine (R00585, EC 2.6.1.51). Catalysed by alanine-glyoxylate transaminase / serine-glyoxylate transaminase / serine-pyruvate transaminase: AGXT.
  Pyridoxine <=> Pyridoxine phosphate. ATP + Pyridoxine <=> ADP + Pyridoxine phosphate (R01909, EC 2.7.1.35). Catalysed by pyridoxine kinase: PDXK (103680758).
  Pyridoxine <=> Pyridoxine phosphate. Pyridoxine + Orthophosphate <=> Pyridoxine phosphate + H2O (R01911, EC 3.1.3.74). Catalysed by pyridoxal phosphatase: PDXP (103676541); pyridoxal phosphate phosphatase PHOSPHO2: PHOSPHO2 (103659545).
  Hydroxypyruvate <=> 2-Hydroxy-3-oxopropanoate (R01394, EC 5.3.1.22). Catalysed by hydroxypyruvate isomerase: HYI (103670906).
  Glycine <=> L-2-Amino-3-oxobutanoic acid. Acetyl-CoA + Glycine <=> CoA + L-2-Amino-3-oxobutanoic acid (R00371, EC 2.3.1.29). Catalysed by glycine C-acetyltransferase: GCAT (103676538).
  Glycine <=> L-Threonine. L-Threonine <=> Glycine + Acetaldehyde (R00751, EC 4.1.2.48). Catalysed by threonine aldolase: 103665966.
  L-Threonine <=> L-2-Amino-3-oxobutanoic acid. L-Threonine + NAD+ <=> L-2-Amino-3-oxobutanoic acid + NADH + H+ (R01465, EC 1.1.1.103). Catalysed by threonine 3-dehydrogenase: 103675937.
  L-Aspartate <=> N-Acetyl-L-aspartate. Acetyl-CoA + L-Aspartate <=> CoA + N-Acetyl-L-aspartate (R00487, EC 2.3.1.17). Catalysed by aspartate N-acetyltransferase: ASPNAT (103676989).
  L-Aspartate <=> N-Acetyl-L-aspartate. N-Acetyl-L-aspartate + H2O <=> Acetate + L-Aspartate (R00488, EC 3.5.1.15). Catalysed by aspartoacylase: ASPA (103667137).
  D-Aspartate <=> Oxaloacetate. D-Aspartate + H2O + Oxygen <=> Oxaloacetate + Ammonia + Hydrogen peroxide (R00359, EC 1.4.3.1). Catalysed by D-aspartate oxidase: DDO (103677001).
  Acetate <=> Acetyl-CoA. Acetyl-CoA + H2O <=> CoA + Acetate (R00227, EC 3.1.2.1). Catalysed by acetyl-CoA hydrolase: ACOT12 (103681503).
  Acetate <=> Acetyl adenylate. ATP + Acetate <=> Diphosphate + Acetyl adenylate (R00316, EC 6.2.1.1). Catalysed by acetyl-CoA synthetase: ACSS2, ACSS1.
  Acetyl adenylate <=> Acetyl-CoA. Acetyl adenylate + CoA <=> AMP + Acetyl-CoA (R00236, EC 6.2.1.1). Catalysed by acetyl-CoA synthetase: ACSS2, ACSS1.
  Acetaldehyde <=> Acetate. Acetaldehyde + NAD+ + H2O <=> Acetate + NADH + H+ (R00710, EC 1.2.1.3). Catalysed by aldehyde dehydrogenase (NAD+): ALDH16A1, ALDH3A2, ALDH2, ALDH1B1; aldehyde dehydrogenase family 9 member A1: ALDH9A1; aldehyde dehydrogenase family 7 member A1: ALDH7A1.
  Acetaldehyde <=> Acetate. Acetaldehyde + NADP+ + H2O <=> Acetate + NADPH + H+ (R00711, EC 1.2.1.5). Catalysed by aldehyde dehydrogenase (NAD(P)+): ALDH3A1, 103679525, ALDH3B1.
  Pyruvate <=> (R)-Lactate. (R)-Lactate + 2 Ferricytochrome c <=> Pyruvate + 2 Ferrocytochrome c + 2 H+ (R00197, EC 1.1.2.4). Catalysed by D-lactate dehydrogenase (cytochrome): LDHD (103662063).
  Acetyl phosphate <=> Acetate. Acetyl phosphate + H2O <=> Acetate + Orthophosphate (R00317, EC 3.6.1.7). Catalysed by acylphosphatase: ACYP1 (103671042), ACYP2 (103671259).
  Pyruvate <=> Acetyl-CoA. Pyruvate + CoA + NAD+ <=> Acetyl-CoA + CO2 + NADH + H+ (R00209, EC 1.2.1.104). Catalysed by pyruvate dehydrogenase E1 component subunit alpha: PDHA1 (103668166), PDHA2 (103677911); pyruvate dehydrogenase E1 component subunit beta: PDHB (103674206); dihydrolipoyl dehydrogenase: DLD; pyruvate dehydrogenase E2 component (dihydrolipoyllysine-residue acetyltransferase): DLAT (103662389).
  Pyruvate <=> (S)-Lactate. (S)-Lactate + NAD+ <=> Pyruvate + NADH + H+ (R00703, EC 1.1.1.27). Catalysed by L-lactate dehydrogenase: 103659406, LDHC (103659409), LDHA (103659410), 103660860, 103661401, LDHB (103665229), 103667684, 103676165.
  Pyruvate <=> L-Cysteine. L-Cysteine + H2O <=> Hydrogen sulfide + Pyruvate + Ammonia (R00782, EC 4.4.1.1, 4.4.1.13). Catalysed by kynurenine---oxoglutarate transaminase / cysteine-S-conjugate beta-lyase / glutamine---phenylpyruvate transaminase: KYAT3, KYAT1; cystathionine gamma-lyase: CTH.
  L-Cystine <=> Thiocysteine. L-Cystine + H2O <=> Pyruvate + Ammonia + Thiocysteine (R02408, EC 4.4.1.1, 4.4.1.13). Catalysed by kynurenine---oxoglutarate transaminase / cysteine-S-conjugate beta-lyase / glutamine---phenylpyruvate transaminase: KYAT3, KYAT1; cystathionine gamma-lyase: CTH.
  L-Cysteate <=> 3-Sulfopyruvate. L-Cysteate + 2-Oxoglutarate <=> 3-Sulfopyruvate + L-Glutamate (R02433, EC 2.6.1.1). Catalysed by aspartate aminotransferase, cytoplasmic: GOT1L1, GOT1; aspartate aminotransferase, mitochondrial: GOT2.
  Pyruvate <=> Mercaptopyruvate. Mercaptopyruvate + Thioredoxin <=> Hydrogen sulfide + Pyruvate + Thioredoxin disulfide (R03105, EC 2.8.1.2). Catalysed by thiosulfate/3-mercaptopyruvate sulfurtransferase: TST (103676413), MPST (121104424).
  Mercaptopyruvate <=> L-Cysteine. L-Cysteine + 2-Oxoglutarate <=> Mercaptopyruvate + L-Glutamate (R00895, EC 2.6.1.3). Catalysed by cysteine transaminase: CISD1 (103667728).
  3-Sulfinylpyruvate <=> 3-Sulfino-L-alanine. 3-Sulfino-L-alanine + 2-Oxoglutarate <=> 3-Sulfinylpyruvate + L-Glutamate (R02619, EC 2.6.1.1). Catalysed by aspartate aminotransferase, cytoplasmic: GOT1L1, GOT1; aspartate aminotransferase, mitochondrial: GOT2.
  3-Sulfino-L-alanine <=> L-Cysteine. L-Cysteine + Oxygen <=> 3-Sulfino-L-alanine (R00893, EC 1.13.11.20). Catalysed by cysteine dioxygenase: CDO1 (103679999).
  L-Cysteine + [Enzyme]-cysteine <=> [Enzyme]-S-sulfanylcysteine. [Enzyme]-cysteine + L-Cysteine <=> [Enzyme]-S-sulfanylcysteine + L-Alanine (R07460, EC 2.8.1.7). Catalysed by cysteine desulfurase: NFS1 (103669798).
  3-Sulfino-L-alanine <=> Hypotaurine. 3-Sulfino-L-alanine <=> Hypotaurine + CO2 (R02466, EC 4.1.1.15, 4.1.1.29). Catalysed by glutamate decarboxylase: GAD1, 103676246, GAD2; sulfinoalanine decarboxylase / aspartate 1-decarboxylase: CSAD, GADL1.
  Taurine <=> L-Cysteate. L-Cysteate <=> Taurine + CO2 (R01682, EC 4.1.1.15, 4.1.1.29). Catalysed by glutamate decarboxylase: GAD1, 103676246, GAD2; sulfinoalanine decarboxylase / aspartate 1-decarboxylase: CSAD, GADL1.
  Hypotaurine <=> Taurine. Hypotaurine + NADPH + H+ + Oxygen <=> Taurine + NADP+ + H2O (R12959, EC 1.8.1.-). Catalysed by dimethylaniline monooxygenase (N-oxide forming) / hypotaurine monooxygenase: 103667822, 103667829, FMO2 (103667837), FMO1 (103667861), FMO4 (103667879), FMO5 (103678393).
  Mercaptopyruvate <=> L-Cysteine. L-Cysteine + 2-Oxoglutarate <=> Mercaptopyruvate + Glutamate (R00896, EC 2.6.1.1). Catalysed by aspartate aminotransferase, cytoplasmic: GOT1L1, GOT1; aspartate aminotransferase, mitochondrial: GOT2.
  Phosphoenolpyruvate <=> Pyruvate. Nucleoside triphosphate + Pyruvate <=> NDP + Phosphoenolpyruvate (R02320, EC 2.7.1.40). Catalysed by pyruvate kinase: PKM; pyruvate kinase isozymes R/L: PKLR.
  Oxaloacetate <=> L-Aspartate. L-Aspartate + H2O + Oxygen <=> Oxaloacetate + Ammonia + Hydrogen peroxide (R00357, EC 1.4.3.2). Catalysed by L-amino-acid oxidase: IL4I1, 103670918.
  2-Oxoglutarate <=> Succinyl-CoA. 2-Oxoglutarate + CoA + NAD+ <=> Succinyl-CoA + CO2 + NADH + H+ (R08549, EC 1.2.1.105). Catalysed by 2-oxoglutarate dehydrogenase E1 component: OGDHL, OGDH; dihydrolipoyl dehydrogenase: DLD; 2-oxoglutarate dehydrogenase E2 component (dihydrolipoamide succinyltransferase): DLST.
  D-Glutamate <=> D-Glutamine. D-Glutamine + H2O <=> D-Glutamate + Ammonia (R01579, EC 3.5.1.2). Catalysed by glutaminase: GLS2, GLS.
  D-Glutamate <=> 5-Oxo-D-proline. D-Glutamate <=> 5-Oxo-D-proline + H2O (R01583, EC 4.2.1.48). Catalysed by D-glutamate cyclase: DGLUCY (103670181).
  trans,trans-Farnesyl diphosphate <=> Squalene. 2 trans,trans-Farnesyl diphosphate + NADPH + H+ <=> Squalene + 2 Diphosphate + NADP+ (R06223, EC 2.5.1.21). Catalysed by farnesyl-diphosphate farnesyltransferase: FDFT1.
  Lanosterol <=> 4,4-Dimethyl-5alpha-cholesta-8,14,24-trien-3beta-ol. Lanosterol + 6 Reduced ferredoxin + 6 H+ + 3 Oxygen <=> 4,4-Dimethyl-5alpha-cholesta-8,14,24-trien-3beta-ol + Formate + 6 Oxidized ferredoxin + 4 H2O (R12323, EC 1.14.15.36). Catalysed by sterol 14alpha-demethylase: 103658707.
  Zymosterol <=> 5alpha-Cholesta-7,24-dien-3beta-ol (R04804, EC 5.3.3.5). Catalysed by cholestenol Delta-isomerase: EBP.
  Desmosterol <=> Cholesterol. Cholesterol + NADP+ <=> Desmosterol + H+ + NADPH (R01457, EC 1.3.1.72). Catalysed by Delta24-sterol reductase: DHCR24.
  7-Dehydrodesmosterol <=> 7-Dehydrocholesterol. 7-Dehydrodesmosterol + NADPH + H+ <=> 7-Dehydrocholesterol + NADP+ (R07507, EC 1.3.1.72). Catalysed by Delta24-sterol reductase: DHCR24.
  Lathosterol <=> 5alpha-Cholesta-7,24-dien-3beta-ol. Lathosterol + NADP+ <=> 5alpha-Cholesta-7,24-dien-3beta-ol + NADPH + H+ (R05703, EC 1.3.1.72). Catalysed by Delta24-sterol reductase: DHCR24.
  2-Methylpropanoyl-CoA <=> 2-Methylprop-2-enoyl-CoA. 2-Methylpropanoyl-CoA + Acceptor <=> 2-Methylprop-2-enoyl-CoA + Reduced acceptor (R02661, EC 1.3.8.1, 1.3.8.5, 1.3.8.7, 1.3.99.-). Catalysed by butyryl-CoA dehydrogenase: ACADS; acyl-CoA dehydrogenase: ACADM; short-chain 2-methylacyl-CoA dehydrogenase: ACADSB; isobutyryl-CoA dehydrogenase: ACAD8 (103660687).
  2-Methylprop-2-enoyl-CoA <=> (S)-3-Hydroxyisobutyryl-CoA. 2-Methylprop-2-enoyl-CoA + H2O <=> (S)-3-Hydroxyisobutyryl-CoA (R04224, EC 4.2.1.17). Catalysed by enoyl-CoA hydratase: ECHS1; enoyl-CoA hydratase / 3-hydroxyacyl-CoA dehydrogenase / 3,2-trans-enoyl-CoA isomerase: EHHADH; enoyl-CoA hydratase / long-chain 3-hydroxyacyl-CoA dehydrogenase: HADHA.
  (S)-3-Hydroxyisobutyryl-CoA <=> (S)-3-Hydroxyisobutyrate. (S)-3-Hydroxyisobutyryl-CoA + H2O <=> CoA + (S)-3-Hydroxyisobutyrate (R05064, EC 3.1.2.4). Catalysed by 3-hydroxyisobutyryl-CoA hydrolase: HIBCH.
  (S)-3-Hydroxyisobutyrate <=> (S)-Methylmalonate semialdehyde. (S)-3-Hydroxyisobutyrate + NAD+ <=> (S)-Methylmalonate semialdehyde + NADH + H+ (R05066, EC 1.1.1.31). Catalysed by 3-hydroxyisobutyrate dehydrogenase: HIBADH (103658928).
  (S)-Methylmalonate semialdehyde <=> Propanoyl-CoA. (S)-Methylmalonate semialdehyde + CoA + NAD+ <=> Propanoyl-CoA + CO2 + NADH + H+ (R00935, EC 1.2.1.27). Catalysed by malonate-semialdehyde dehydrogenase (acetylating) / methylmalonate-semialdehyde dehydrogenase: ALDH6A1.
  (S)-Methylmalonate semialdehyde <=> Methylmalonate. (S)-Methylmalonate semialdehyde + NAD+ + H2O <=> Methylmalonate + NADH + H+ (R03869, EC 1.2.1.3). Catalysed by aldehyde dehydrogenase (NAD+): ALDH16A1, ALDH3A2, ALDH2, ALDH1B1; aldehyde dehydrogenase family 9 member A1: ALDH9A1; aldehyde dehydrogenase family 7 member A1: ALDH7A1.
  (S)-Methylmalonate semialdehyde <=> Methylmalonate. Methylmalonate + Hydrogen peroxide <=> (S)-Methylmalonate semialdehyde + Oxygen + H2O (R03871, EC 1.2.3.1). Catalysed by aldehyde oxidase: 103659730, 103659731, 103659946.
  (S)-Methylmalonate semialdehyde <=> L-3-Aminoisobutanoate. L-3-Aminoisobutanoate + 2-Oxoglutarate <=> (S)-Methylmalonate semialdehyde + L-Glutamate (R04188, EC 2.6.1.22). Catalysed by 4-aminobutyrate aminotransferase / (S)-3-amino-2-methylpropionate transaminase: ABAT.
